Citric acid cycle in Escherichia coli KTE127
Subsystem of AGORA2 Escherichia coli KTE127, a genome-scale metabolic model of Escherichia coli KTE127, version 2.01. It holds 26 reactions and 40 genes.

- Citrate <-> cis-Aconitate + H2O in the cytosol. aconitase (half-reaction A, Citrate hydro-lyase) (EC 4.2.1.3), encoded by A1YE_RS19955 or (A1YE_RS13385 and A1YE_RS13385). MetaNetX MNXR443.
- cis-Aconitate + H2O <-> Isocitrate in the cytosol. aconitase (half-reaction B, Isocitrate hydro-lyase) (EC 4.2.1.3), encoded by A1YE_RS19955 or (A1YE_RS13385 and A1YE_RS13385). MetaNetX MNXR30609.
- Isocitrate + NAD+ -> 2-Oxoglutarate + CO2 + NADH in the cytosol. isocitrate dehydrogenase NAD irreversible, no gene assigned.
- 2-Oxoglutarate + H+ + Thiamine diphosphate -> 3-Carboxy-1-hydroxypropyl-ThPP + CO2 in the cytosol. 2-oxoglutarate dehydrogenase (EC 1.2.4.2), encoded by 1182714.3.1574_11.peg or 1182714.3.1575_12.peg or 1182714.3.885_13.peg. MetaNetX MNXR70375.
- 3-Carboxy-1-hydroxypropyl-ThPP + lipoamide <-> S-Succinyldihydrolipoamide + Thiamine diphosphate in the cytosol. 3-Carboxy-1-hydroxypropyl-ThPP:lipoamide (EC 1.2.4.2), encoded by 1182714.3.1574_11.peg or 1182714.3.1575_12.peg or 1182714.3.885_13.peg. MetaNetX MNXR79613.
- Isocitrate + NADP+ -> 2-Oxoglutarate + CO2 + NADPH in the cytosol. Isocitrate Dehydrogenase (NADP) (EC 1.1.1.42), encoded by 1182714.3.2062_7.peg or 1182714.3.2130_7.peg.
- Isocitrate -> glyoxylate + Succinate in the cytosol. Isocitrate lyase (EC 4.1.3.1), encoded by 1182714.3.292_41.peg. MetaNetX MNXR31733.
- FAD + Succinate -> FADH2 + Fumarate in the cytosol. succinate dehydrogenase, no gene assigned.
- Fumarate + Menaquinol 8 -> Menaquinone 8 + Succinate in the cytosol. fumarate reductase (EC 1.3.99.1), encoded by 1182714.3.444_26.peg or 1182714.3.445_24.peg. MetaNetX MNXR26704.
- L-malate + Menaquinone 8 -> Menaquinol 8 + Oxaloacetate in the cytosol. Malate dehydrogenase (menaquinone 8 as acceptor) (EC 1.1.5.4), encoded by 1182714.3.3345_40.peg. MetaNetX MNXR26688.
- L-malate + NAD+ <-> H+ + NADH + Oxaloacetate in the cytosol. Malate Dehydrogenase (EC 1.1.1.299, 1.1.1.37), encoded by 1182714.3.1658_38.peg or 1182714.3.4518_38.peg. Rhea 21435; KEGG R00342; MetaNetX MNXR101439.
- ITP(3-) + Oxaloacetate -> CO2 + IDP(3-) + Phosphoenolpyruvate in the cytosol. ITP oxaloacetate carboxy lyase adding ITP phosphoenolpyruvate forming, irreversible, encoded by WP_000050153.1 or A1YE_RS00680.
- Citrate + CoA + H+ <-> Acetyl-CoA + H2O + Oxaloacetate in the cytosol. Oxaloacetate synthase, reversible (EC 2.3.3.1, 2.3.3.3, 4.1.3.7), encoded by 1182714.3.1568.peg. MetaNetX MNXR1298.
- ATP + Oxaloacetate -> ADP + CO2 + Phosphoenolpyruvate in the cytosol. phosphoenolpyruvate carboxykinase (EC 4.1.1.49), encoded by A1YE_RS02080.
- Menaquinone 8 + Succinate -> Fumarate + Menaquinol 8 in the cytosol. succinate dehydrogenase (irreversible) (menaquinone8), encoded by 1182714.3.1570_29.peg or 1182714.3.1571_33.peg.
- 2-Demethylmenaquinol 8 + Fumarate -> 2-Demethylmenaquinone 8 + Succinate in the cytosol. fumarate reductase (EC 1.3.99.1), encoded by 1182714.3.444_26.peg or 1182714.3.445_24.peg. MetaNetX MNXR69006.
- Ubiquinone-8 + Succinate -> Fumarate + Ubiquinol-8 in the cytosol. succinate dehydrogenase (irreversible) (EC 1.3.5.2), encoded by 1182714.3.1570_29.peg or 1182714.3.1571_33.peg. MetaNetX MNXR69008.
- Fumarate + Ubiquinol-8 -> Ubiquinone-8 + Succinate in the cytosol. fumarate reductase (EC 1.3.99.1), no gene assigned.
- ATP + CoA + Succinate <-> ADP + phosphate + Succinyl-CoA in the cytosol. succinyl-CoA synthetase (ADP-forming) (EC 6.2.1.5), encoded by 1182714.3.1576_21.peg or 1182714.3.1577_20.peg. MetaNetX MNXR4958.
- dihydrolipoamide + Succinyl-CoA -> S-Succinyldihydrolipoamide + CoA in the cytosol. succinyl-CoA:enzyme N6-(dihydrolipoyl)lysine S-succinyltransferase, irreversible, encoded by 1182714.3.1574_11.peg or 1182714.3.1575_12.peg or 1182714.3.885_13.peg.
- Fumarate + H2O <-> L-malate in the cytosol. Fumarase (EC 4.2.1.2), encoded by 1182714.3.1581_37.peg or 1182714.3.2535_36.peg or 1182714.3.2536_34.peg or 1182714.3.411_35.peg or 1182714.3.430_36.peg. Rhea 12463; KEGG R01082; MetaNetX MNXR99705.
- FAD + L-malate -> FADH2 + Oxaloacetate in the cytosol. (S)-Malate:FAD oxidoreductase, irreversible, encoded by A1YE_RS08285 or WP_000758076.1.
- L-malate + Ubiquinone-8 -> Oxaloacetate + Ubiquinol-8 in the cytosol. Malate dehydrogenase (ubiquinone 8 as acceptor) (EC 1.1.5.4), encoded by 1182714.3.3345_40.peg. MetaNetX MNXR69427.
- L-malate + NAD+ -> CO2 + NADH + Pyruvate in the cytosol. malic enzyme (NAD) (EC 1.1.1.38), encoded by WP_000433464.1 or A1YE_RS12655. MetaNetX MNXR3470.
- Citrate -> Acetate + Oxaloacetate in the cytosol. Citrate Lyase (EC 4.1.3.6), encoded by A1YE_RS17125 or A1YE_RS17130 or A1YE_RS17120. Rhea 10763; KEGG R00362; MetaNetX MNXR96731.
- FADH2 + Ubiquinone-8 <-> FAD + Ubiquinol-8 in the cytosol. succinate dehyrdogenase (EC 1.3.99.1), encoded by ((A1YE_RS16660 or A1YE_RS21905) and (A1YE_RS21900 or A1YE_RS16665 or WP_000775539.1)) or A1YE_RS16675 or A1YE_RS16670. MetaNetX MNXR84240.